1596.253 (emmamglass/ProbioticsAndWomensHealth): Nicotinate and nicotinamide metabolism
Organism: Lactobacillus gasseri
12 reactions and 15 genes.
The model file names no subsystems; reactions are grouped by the subsystem or pathway that their identifiers have in BiGG, VMH, KEGG or MetaCyc, so a group may be only a fragment of its pathway.
The model names genes by KEGG entries, such as smf:Smon_0517. These are probably homologs, not this organism's own genes.

1. Atp:Nicotinamide-Nucleotide Adenylyltransferase, Nucleus, EC 2.7.7.1, 2.7.7.18
   Nicotinate ribonucleotide + ATP => Deamido-NAD + PPi  (cytosol)
   Genes: smf:Smon_0517 or scq:SCULI_v1c07160 or gdj:Gdia_1083 or lga:LGAS_1403

2. Nad(+) Synthetase, EC 6.3.1.5, 6.3.5.1
   ATP + NH3 + Deamido-NAD => NAD + PPi + AMP + 2 H+  (cytosol)
   Genes: lga:LGAS_1527

3. Nicotinate Phosphoribosyltransferase, EC 2.4.2.11
   PPi + Nicotinate ribonucleotide <=> PRPP + Niacin  (cytosol)
   Genes: lga:LGAS_1528 or aaxa:NCTC10138_01451

4. Nicotinamidase, EC 3.5.1.19, 3.5.1.4
   Nicotinamide + H2O <=> Niacin + NH3  (cytosol)
   Genes: tep:TepRe1_1603

5. 2,6-dihydroxypseudooxynicotinehydrolase, EC 3.7.1.-, 3.7.1.19
   2,6-Dihydroxypseudooxynicotine + H2O <=> 4-Methylaminobutyrate + 2,6-Dihydroxypyridine + H+  (cytosol)
   Genes: nca:Noca_0613

6. Nicotinate D-ribonucleotide phosphohydrolase, EC 3.1.3.5
   H2O + Nicotinate ribonucleotide => Nicotinate D-ribonucleoside + Phosphate  (cytosol)
   Genes: bana:BARAN1_0251 or lga:LGAS_1067 or gwc:GWCH70_2912

7. Rxnbwi-19.X, EC 2.7.1.23
   ATP + NAD <=> NADP + ADP + H+  (cytosol)
   Genes: lga:LGAS_1353

8. Atp:Nicotinamide-Nucleotide Adenylyltransferase, Nucleus, EC 2.7.7.1, 2.7.7.18
   Nicotinamide ribonucleotide + ATP <=> NAD + PPi  (cytosol)
   Genes: smf:Smon_0517 or scq:SCULI_v1c07160 or gdj:Gdia_1083 or lga:LGAS_1403

9. ATP:N-ribosylnicotinamide 5'-phosphotransferase, EC 2.7.1.22
   N-Ribosylnicotinamide + ATP <=> ADP + H+ + Nicotinamide ribonucleotide  (cytosol)
   Genes: smf:Smon_0517

10. Nicotinamide ribonucleotide phosphohydrolase, EC 3.1.3.5
   H2O + Nicotinamide ribonucleotide <=> Phosphate + N-Ribosylnicotinamide  (cytosol)
   Genes: bana:BARAN1_0251 or lga:LGAS_1067 or gwc:GWCH70_2912

11. N-ribosylnicotinamide ribohydrolase, EC 3.2.2.-, 3.2.2.1
   H2O + N-Ribosylnicotinamide => H+ + Nicotinamide + beta-D-Ribofuranose  (cytosol)
   Genes: lga:LGAS_0870 or lga:LGAS_0558

12. Nicotinamide D-Ribonucleotide Phosphoribohydrolase, EC 3.2.2.14
   H2O + Nicotinamide ribonucleotide <=> H+ + Nicotinamide + alpha-D-Ribose 5-phosphate  (cytosol)